LEUSYN-PWY, BRANCHED-CHAIN-AA-SYN-PWY in an organism or community that the file does not name
Subsystem of Generated from BioCyc Pathway/Genome Database (eriwitt/SBMLComp), a genome-scale metabolic model of an organism or community that the file does not name. It holds 6 reactions and 8 genes.
The model file names no subsystems; reactions are grouped by the subsystem or pathway that their identifiers have in BiGG, VMH, KEGG or MetaCyc, so a group may be only a fragment of its pathway.

1. 2-ISOPROPYLMALATESYN-RXN, EC 2.3.3.13
   3-methyl-2-oxobutanoate + acetyl-CoA + H2O => H+ + (2S)-2-isopropylmalate + coenzyme A  (CCO-CYTOSOL)
   Genes: SFUM_RS01565

2. 3-ISOPROPYLMALISOM-RXN
   2-isopropylmaleate + H2O <=> (2S)-2-isopropylmalate  (CCO-CYTOSOL)
   Genes: (SFUM_RS15490) or (SFUM_RS15700) or (SFUM_RS15485) or (SFUM_RS15695)

3. 3-ISOPROPYLMALDEHYDROG-RXN
   (2R,3S)-3-isopropylmalate + NAD+ => (2S)-2-isopropyl-3-oxosuccinate + NADH + H+  (CCO-CYTOSOL)
   Genes: (SFUM_RS15495) or (SFUM_RS15705)

4. 2-Oxo-4-methyl-3-carboxypentanoate decarboxylation
   H+ + (2S)-2-isopropyl-3-oxosuccinate => 4-methyl-2-oxopentanoate + CO2  (CCO-CYTOSOL)

5. L-Leucine:2-oxoglutarate aminotransferase, EC 2.6.1.6, 2.6.1.42
   L-glutamate + 4-methyl-2-oxopentanoate => L-leucine + 2-oxoglutarate  (CCO-CYTOSOL)
   Genes: SFUM_RS16025

6. 3-Isopropylmalate hydro-lyase
   (2R,3S)-3-isopropylmalate <=> 2-isopropylmaleate + H2O  (CCO-CYTOSOL)
   Genes: (SFUM_RS15490) or (SFUM_RS15700) or (SFUM_RS15485) or (SFUM_RS15695)

Genes: SFUM_RS01565, SFUM_RS16025, SFUM_RS15495, SFUM_RS15705, SFUM_RS15490, SFUM_RS15700, SFUM_RS15485, SFUM_RS15695